Phycisphaera-mikurensis (paromita98/RECONSTRUCTION-OF-GENOME-SCALE-METABOLIC-MODEL): curacin A biosynthesis
Organism: Phycisphaera mikurensis
3 reactions and 2 genes.

1. malonyl-CoA carboxy-lyase (acetyl-CoA-forming) (rxn00174_c0), EC 4.1.1.9
   H+ + Malonyl-CoA -> CO2 + Acetyl-CoA  (cytosol)
   Genes: NC_017080_1_2698857_2697613 or NC_017080_1_347468_346176

2. Methylmalonyl-CoA carboxy-lyase (rxn03674_c0), EC 4.1.1.9
   Methylmalonyl-CoA -> CO2 + Propionyl-CoA  (cytosol)
   Genes: NC_017080_1_2698857_2697613 or NC_017080_1_347468_346176

3. methylmalonyl-CoA carboxy-lyase (rxn15539_c0), EC 4.1.1.9
   H+ + L-methylmalonyl-CoA -> CO2 + Propionyl-CoA  (cytosol)
   Genes: NC_017080_1_2698857_2697613 or NC_017080_1_347468_346176

Genes: NC_017080_1_2698857_2697613, NC_017080_1_347468_346176